Lactobacillus rhamnosus strain GR-1 (Tjmoutinho/Lactobacillus): One carbon pool by folate
Organism: Lacticaseibacillus rhamnosus
11 reactions and 7 genes.
The model file names no subsystems; reactions are grouped by the subsystem or pathway that their identifiers have in BiGG, VMH, KEGG or MetaCyc, so a group may be only a fragment of its pathway.

1. 5-methyltetrahydrofolate:NADP+ oxidoreductase, EC 1.5.1.20
   NADP + 5-Methyltetrahydrofolate ⇌ NADPH + H+ + 5-10-Methylenetetrahydrofolate  (cytosol)
   Genes: 47715_._331_._peg_._1459

2. 5,10-methylenetetrahydrofolate:NADP+ oxidoreductase, EC 1.5.1.5
   NADP + 5-10-Methylenetetrahydrofolate ⇌ NADPH + 5-10-Methenyltetrahydrofolate  (cytosol)
   Genes: 47715_._331_._peg_._735 and 47715_._331_._peg_._735

3. 5,10-Methenyltetrahydrofolate 5-hydrolase(decyclizing), EC 3.5.4.9
   H2O + 5-10-Methenyltetrahydrofolate ⇌ H+ + 10-Formyltetrahydrofolate  (cytosol)
   Genes: 47715_._331_._peg_._503 or (47715_._331_._peg_._735 and 47715_._331_._peg_._735)

4. Formate:tetrahydrofolate ligase (ADP-forming), EC 6.3.4.3
   ATP + Formate + Tetrahydrofolate ⇌ ADP + Phosphate + 10-Formyltetrahydrofolate  (cytosol)
   Genes: 47715_._331_._peg_._503

5. rxn03005, EC 2.1.2.2
   2 H+ + Tetrahydrofolate + N-Formyl-GAR ⇌ H2O + 5-10-Methenyltetrahydrofolate + GAR  (cytosol)
   Genes: 47715_._331_._peg_._865

6. S-Aminomethyldihydrolipoylprotein:(6S)-tetrahydrofolate aminomethyltransferase (ammonia-forming), EC 2.1.2.10
   H2O + 5-10-Methenyltetrahydrofolate ⇌ H+ + 5-Formyltetrahydrofolate  (cytosol)
   Genes: 47715_._331_._peg_._865

7. 5-Formyltetrahydrofolate:L-glutamate N-formiminotransferase, EC 2.1.2.5
   L-Glutamate + 5-Formyltetrahydrofolate ⇌ H+ + Tetrahydrofolate + N-Formyl-L-glutamate  (cytosol)
   Genes: 47715_._331_._peg_._722

8. 5,6,7,8-Tetrahydrofolate:NADP+ oxidoreductase, EC 1.5.1.3
   NADP + Tetrahydrofolate ⇌ NADPH + H+ + Dihydrofolate  (cytosol)
   Genes: 47715_._331_._peg_._2568

9. Dihydrofolate:NADP+ oxidoreductase, EC 1.5.1.3
   NADP + Dihydrofolate ⇌ NADPH + H+ + Folate  (cytosol)
   Genes: 47715_._331_._peg_._2568

10. 5-Formyltetrahydrofolate cyclo-ligase (ADP-forming), EC 6.3.3.2
   ATP + 5-Formyltetrahydrofolate → ADP + Phosphate + 5-10-Methenyltetrahydrofolate  (cytosol)
   Genes: 47715_._331_._peg_._2926

11. 5-methyltetrahydrofolate:NAD+ oxidoreductase, EC 1.5.1.20
   NAD + 5-Methyltetrahydrofolate ⇌ NADH + H+ + 5-10-Methylenetetrahydrofolate  (cytosol)
   Genes: 47715_._331_._peg_._1459